Nitrogen cycle - Serratia nematodiphila
KEGG pathway snem01310
Organism: Serratia nematodiphila (Prokaryotes > Bacteria > Enterobacteria > Serratia)
Projected from a reference pathway through KEGG orthologs, so not all of it need apply to this organism.
Class: Pathway map

## Dissimilatory nitrate reduction, nitrate => ammonia (module M00530, complete in this genome)
1) Nitrate => Nitrite. Nitrite + Acceptor + H2O <=> Nitrate + Reduced acceptor (R00798, EC 1.7.99.-). Catalysed by nitrate reductase / nitrite oxidoreductase, alpha subunit: NLX84_14545; nitrate reductase / nitrite oxidoreductase, beta subunit: narH (NLX84_14540); nitrate reductase gamma subunit: narI (NLX84_14530). Alternatively: Nitrate + Hydroquinone <=> Nitrite + Quinone + H2O (R09497, EC 1.7.5.1). Catalysed by nitrate reductase / nitrite oxidoreductase, alpha subunit: NLX84_14545; nitrate reductase / nitrite oxidoreductase, beta subunit: narH; nitrate reductase gamma subunit: narI.
2) Nitrite => Ammonia. Ammonia + 3 NAD+ + 2 H2O <=> Nitrite + 3 NADH + 3 H+ (R00787, EC 1.7.1.15). Catalysed by nitrite reductase (NADH) large subunit: nirB (NLX84_23345); nitrite reductase (NADH) small subunit: nirD (NLX84_23350).

## Modules complete in this genome
- Dissimilatory nitrate reduction, nitrate => ammonia (M00530)
